Peptide metabolism in Staphylococcus haemolyticus JCSC1435
Subsystem of AGORA 1.03 Staphylococcus haemolyticus JCSC1435, a genome-scale metabolic model of Staphylococcus haemolyticus JCSC1435. It holds 18 reactions and 3 genes.

reaction | equation | compartment | EC | gene rule | PMID
Hydrolysis of L-alanyl-L-aspartate | L-alanyl-L-aspartate + H2O <=> L-alanine + L-aspartate(1-) | cytosol | - | g.652.peg.931 or g.652.peg.1605 or g.652.peg.180 | -
Hydrolysis of L-alanyl-L-glutamine | L-alanyl-L-glutamine + H2O <=> L-alanine + L-glutamine | cytosol | - | g.652.peg.931 or g.652.peg.1605 or g.652.peg.180 | -
Hydrolysis of L-alanyl-L-glutamate | L-alanyl-L-glutamate + H2O <=> L-alanine + L-glutamate(1-) | cytosol | - | g.652.peg.931 or g.652.peg.1605 or g.652.peg.180 | -
Hydrolysis of L-alanylglycine | L-alanylglycine + H2O <=> L-alanine + Glycine | cytosol | - | g.652.peg.931 or g.652.peg.1605 or g.652.peg.180 | -
Hydrolysis of L-alanyl-L-histidine | L-alanyl-L-histidine + H2O <=> L-alanine + L-histidine | cytosol | - | g.652.peg.931 or g.652.peg.1605 or g.652.peg.180 | -
Hydrolysis of L-alanyl-L-leucine | L-alanyl-L-leucine + H2O <=> L-alanine + L-leucine | cytosol | - | g.652.peg.931 or g.652.peg.1605 or g.652.peg.180 | -
Hydrolysis of L-alanyl-L-threonine | L-alanyl-L-threonine + H2O <=> L-alanine + L-threonine | cytosol | - | g.652.peg.931 or g.652.peg.1605 or g.652.peg.180 | -
Hydrolysis of L-methionyl-L-alanine | H2O + L-methionyl-L-alanine <=> L-alanine + L-methionine | cytosol | - | g.652.peg.931 or g.652.peg.1605 or g.652.peg.180 | -
Hydrolysis of Glycyl-L-methionine | Glycyl-L-methionine + H2O <=> Glycine + L-methionine | cytosol | - | g.652.peg.931 or g.652.peg.1605 or g.652.peg.180 | -
Hydrolysis of Glycyl-L-asparagine | Glycyl-L-asparagine + H2O <=> L-asparagine + Glycine | cytosol | - | g.652.peg.931 or g.652.peg.1605 or g.652.peg.180 | -
Hydrolysis of Glycyl-L-aspartate | Glycyl-L-aspartate + H2O <=> L-aspartate(1-) + Glycine | cytosol | - | g.652.peg.931 or g.652.peg.1605 or g.652.peg.180 | -
Hydrolysis of Glycyl-L-glutamine | Glycyl-L-glutamine + H2O <=> L-glutamine + Glycine | cytosol | - | g.652.peg.931 or g.652.peg.1605 or g.652.peg.180 | -
Hydrolysis of Glycyl-L-glutamate | Glycyl-L-glutamate + H2O <=> L-glutamate(1-) + Glycine | cytosol | - | g.652.peg.931 or g.652.peg.1605 or g.652.peg.180 | -
Hydrolysis of Glycylleucine | Glycylleucine + H2O <=> Glycine + L-leucine | cytosol | 3.4.11.2 | g.652.peg.931 or g.652.peg.1605 or g.652.peg.180 | -
Hydrolysis of Glycylphenylalanine | Glycylphenylalanine + H2O <=> Glycine + L-phenylalanine | cytosol | 3.4.11.2, 3.4.13 | g.652.peg.931 or g.652.peg.1605 or g.652.peg.180 | -
Hydrolysis of Prolylglycine | Glycylproline + H2O <=> Glycine + L-proline | cytosol | 3.4.13.18 | g.652.peg.931 or g.652.peg.1605 or g.652.peg.180 | -
Hydrolysis of Glycyl-L-tyrosine | Glycyl-L-tyrosine + H2O <=> Glycine + L-tyrosine | cytosol | - | g.652.peg.931 or g.652.peg.1605 or g.652.peg.180 | -
Gly-Cys aminopeptidase | Gly-Cys + H2O => L-cysteine + Glycine | cytosol | - | g.652.peg.931 or g.652.peg.1605 or g.652.peg.180 | -